Ubiquinone and other terpenoid-quinone biosynthesis in Yarrowia lipolytica
Subsystem of Genome-scale model of Yarrowia lipolytica W29 (yhong075-sketch/iyali26_gem), a genome-scale metabolic model of Yarrowia lipolytica. It holds 9 reactions and 8 genes.

1. 2-nonaprenyl-6-methoxy-1,4-benzoquinone methyltransferase, EC 2.1.1.201
   2-nonaprenyl-6-methoxy-1,4-benzoquinone + S-adenosyl-L-methionine => 2-nonaprenyl-3-methyl-6-methoxy-1,4-benzoquinone + S-adenosyl-L-homocysteine  (mitochondria)
   Genes: YALI1_C25352g

2. 2-nonaprenyl-3-methyl-6-methoxy-1,4-benzoquinone hydroxylase, EC 1.14.13.253
   NADH + 2-nonaprenyl-3-methyl-6-methoxy-1,4-benzoquinone + oxygen => H2O + NAD + 3-demethylubiquinone-9  (mitochondria)
   Genes: YALI1_E18269g and YALI1_F34675g

3. 3-demethylubiquinone-9 3-O-methyltransferase, EC 2.1.1.64
   S-adenosyl-L-methionine + 3-demethylubiquinone-9 => ubiquinone-9 + S-adenosyl-L-homocysteine  (mitochondria)
   Genes: YALI1_B20835g

4. 2-methoxy-6-(all-trans-nonaprenyl)phenol monooxygenase
   2-methoxy-6-(all-trans-nonaprenyl)phenol + oxygen => H2O + 2-nonaprenyl-6-methoxy-1,4-benzoquinone  (mitochondria)

5. nonaprenyl 4-hydroxybenzoate hydroxylase
   nonaprenyl 4-hydroxybenzoate + 0.5 oxygen => H+_p+1 + 3-nonaprenyl-4,5-dihydroxybenzoate  (mitochondria)
   Genes: YALI1_A08781g and YALI1_B20527g

6. 3-nonaprenyl-4-hydroxy-5-methoxybenzoate decarboxylase
   H+_p+1 + 3-nonaprenyl-4-hydroxy-5-methoxybenzoate => carbon dioxide + 2-methoxy-6-(all-trans-nonaprenyl)phenol  (mitochondria)
   Genes: COBRAProtein29

7. 4-hydroxybenzoate formation, EC 3.1.2.23
   H2O + 4-hydroxybenzoyl-CoA + 4 H+_p+1 => coenzyme A + 4-hydroxybenzoate  (mitochondria)

8. 4-hydroxybenzoate nonaprenyltransferase, EC 2.5.1.39
   4-hydroxybenzoate + nonaprenyl diphosphate => diphosphate + nonaprenyl 4-hydroxybenzoate  (mitochondria)
   Genes: YALI1_F08349g

9. SAM:3-nonaprenyl-4,5-dihydroxybenzoate O-methyltransferase, EC 2.1.1.114
   S-adenosyl-L-methionine + 3-nonaprenyl-4,5-dihydroxybenzoate => S-adenosyl-L-homocysteine + 3-nonaprenyl-4-hydroxy-5-methoxybenzoate  (mitochondria)
   Genes: YALI1_B20835g